Lysine biosynthesis in Beduini massiliensis GM1
Subsystem of EMBL GEMs Beduini massiliensis GM1, a genome-scale metabolic model of Beduini massiliensis GM1. It holds 3 reactions and 2 genes.
The model file names no subsystems; reactions are grouped by the subsystem or pathway that their identifiers have in BiGG, VMH, KEGG or MetaCyc, so a group may be only a fragment of its pathway.

1. L-2,3,4,5-tetrahydrodipicolinate N2-acetyltransferase (THPAT), EC 2.3.1.89
   Acetyl-CoA + H2O + 2,3,4,5-Tetrahydrodipicolinate => Coenzyme A + N-Acetyl-L-2-amino-6-oxopimelate  (cytosol)
   Genes: WP_041138777.1

2. E N-acetyl-L,L-diaminopimelate aminotransferase (ADAPAT), EC 2.6.1.-
   L-Glutamate + N-Acetyl-L-2-amino-6-oxopimelate <=> 2-Oxoglutarate + N6-Acetyl-LL-2,6-diaminoheptanedioate  (cytosol)

3. N-acetyl-L,L-diaminopimelate deacetylase (DAPDA), EC 3.5.1.47
   H2O + N6-Acetyl-LL-2,6-diaminoheptanedioate <=> LL-2,6-Diaminoheptanedioate + Acetate  (cytosol)
   Genes: WP_041140088.1

Genes: WP_041140088.1, WP_041138777.1